Biosynthesis of amino acids - Citrobacter pasteurii
KEGG pathway cpar01230
Organism: Citrobacter pasteurii (Prokaryotes > Bacteria > Enterobacteria > Citrobacter)
Projected from a reference pathway through KEGG orthologs, so not all of it need apply to this organism.
Class: Pathway map

Valine/isoleucine biosynthesis, pyruvate => valine / 2-oxobutanoate => isoleucine (module M00019, complete in this genome):
(1) Pyruvate => (S)-2-Acetolactate. (S)-2-Acetolactate + CO2 <=> 2 Pyruvate (R00226, EC 2.2.1.6). Catalysed by acetolactate synthase I/II/III large subunit: CUC49_00390, ilvB (CUC49_19045), CUC49_19455; acetolactate synthase I/III small subunit: CUC49_00395, ilvN (CUC49_19040); acetolactate synthase II small subunit: CUC49_19460.
(2) (S)-2-Acetolactate <=> 3-Hydroxy-3-methyl-2-oxobutanoic acid (R05071, EC 1.1.1.86). Catalysed by ketol-acid reductoisomerase: CUC49_19485.
(3) 3-Hydroxy-3-methyl-2-oxobutanoic acid => (R)-2,3-Dihydroxy-3-methylbutanoate. (R)-2,3-Dihydroxy-3-methylbutanoate + NADP+ <=> 3-Hydroxy-3-methyl-2-oxobutanoic acid + NADPH + H+ (R04440, EC 1.1.1.86). Catalysed by ketol-acid reductoisomerase: CUC49_19485.
  Alternative to steps 2-3: (S)-2-Acetolactate => (R)-2,3-Dihydroxy-3-methylbutanoate. (R)-2,3-Dihydroxy-3-methylbutanoate + NADP+ <=> (S)-2-Acetolactate + NADPH + H+ (R04439, EC 1.1.1.86). Catalysed by ketol-acid reductoisomerase: CUC49_19485.
(4) (R)-2,3-Dihydroxy-3-methylbutanoate => 3-Methyl-2-oxobutanoic acid. (R)-2,3-Dihydroxy-3-methylbutanoate <=> 3-Methyl-2-oxobutanoic acid + H2O (R04441, EC 4.2.1.9). Catalysed by dihydroxy-acid dehydratase: CUC49_19470.
(5) 3-Methyl-2-oxobutanoic acid <=> L-Valine. L-Valine + 2-Oxoglutarate <=> 3-Methyl-2-oxobutanoic acid + L-Glutamate (R01214, EC 2.6.1.42). Catalysed by branched-chain amino acid aminotransferase: CUC49_19465.
(6) New starting compound: 2-Oxobutanoate => (S)-2-Aceto-2-hydroxybutanoate. Pyruvate + 2-Oxobutanoate <=> (S)-2-Aceto-2-hydroxybutanoate + CO2 (R08648, EC 2.2.1.6). Catalysed by acetolactate synthase I/II/III large subunit: CUC49_00390, ilvB, CUC49_19455; acetolactate synthase I/III small subunit: CUC49_00395, ilvN; acetolactate synthase II small subunit: CUC49_19460.
(7) (S)-2-Aceto-2-hydroxybutanoate <=> (R)-3-Hydroxy-3-methyl-2-oxopentanoate (R05069, EC 1.1.1.86). Catalysed by ketol-acid reductoisomerase: CUC49_19485.
(8) (R)-3-Hydroxy-3-methyl-2-oxopentanoate => (R)-2,3-Dihydroxy-3-methylpentanoate. (R)-2,3-Dihydroxy-3-methylpentanoate + NADP+ <=> (R)-3-Hydroxy-3-methyl-2-oxopentanoate + NADPH + H+ (R05068, EC 1.1.1.86). Catalysed by ketol-acid reductoisomerase: CUC49_19485.
(9) (R)-2,3-Dihydroxy-3-methylpentanoate => (S)-3-Methyl-2-oxopentanoic acid. (R)-2,3-Dihydroxy-3-methylpentanoate <=> (S)-3-Methyl-2-oxopentanoic acid + H2O (R05070, EC 4.2.1.9). Catalysed by dihydroxy-acid dehydratase: CUC49_19470.
(10) (S)-3-Methyl-2-oxopentanoic acid <=> L-Isoleucine. L-Isoleucine + 2-Oxoglutarate <=> (S)-3-Methyl-2-oxopentanoic acid + L-Glutamate (R02199, EC 2.6.1.42). Catalysed by branched-chain amino acid aminotransferase: CUC49_19465.

Lysine biosynthesis, succinyl-DAP pathway, aspartate => lysine (module M00016, complete in this genome):
(1) L-Aspartate => 4-Phospho-L-aspartate. ATP + L-Aspartate <=> ADP + 4-Phospho-L-aspartate (R00480, EC 2.7.2.4). Catalysed by aspartate kinase: CUC49_20850; bifunctional aspartokinase / homoserine dehydrogenase 1: CUC49_00010; bifunctional aspartokinase / homoserine dehydrogenase 2: metL (CUC49_20340).
(2) 4-Phospho-L-aspartate => L-Aspartate 4-semialdehyde. L-Aspartate 4-semialdehyde + Orthophosphate + NADP+ <=> 4-Phospho-L-aspartate + NADPH + H+ (R02291, EC 1.2.1.11). Catalysed by aspartate-semialdehyde dehydrogenase: asd (CUC49_17675).
(3) L-Aspartate 4-semialdehyde => (2S,4S)-4-Hydroxy-2,3,4,5-tetrahydrodipicolinate. L-Aspartate 4-semialdehyde + Pyruvate <=> (2S,4S)-4-Hydroxy-2,3,4,5-tetrahydrodipicolinate + H2O (R10147, EC 4.3.3.7). Catalysed by 4-hydroxy-tetrahydrodipicolinate synthase: CUC49_07750, CUC49_12715.
(4) (2S,4S)-4-Hydroxy-2,3,4,5-tetrahydrodipicolinate => 2,3,4,5-Tetrahydrodipicolinate. 2,3,4,5-Tetrahydrodipicolinate + NAD+ + H2O <=> (2S,4S)-4-Hydroxy-2,3,4,5-tetrahydrodipicolinate + NADH + H+ (R04198, EC 1.17.1.8). Catalysed by 4-hydroxy-tetrahydrodipicolinate reductase: CUC49_00150. Alternatively: 2,3,4,5-Tetrahydrodipicolinate + NADP+ + H2O <=> (2S,4S)-4-Hydroxy-2,3,4,5-tetrahydrodipicolinate + NADPH + H+ (R04199, EC 1.17.1.8). Catalysed by 4-hydroxy-tetrahydrodipicolinate reductase: CUC49_00150.
(5) 2,3,4,5-Tetrahydrodipicolinate => N-Succinyl-2-L-amino-6-oxoheptanedioate. Succinyl-CoA + 2,3,4,5-Tetrahydrodipicolinate + H2O <=> CoA + N-Succinyl-2-L-amino-6-oxoheptanedioate (R04365, EC 2.3.1.117). Catalysed by 2,3,4,5-tetrahydropyridine-2,6-dicarboxylate N-succinyltransferase: dapD (CUC49_00810).
(6) N-Succinyl-2-L-amino-6-oxoheptanedioate => N-Succinyl-LL-2,6-diaminoheptanedioate. N-Succinyl-LL-2,6-diaminoheptanedioate + 2-Oxoglutarate <=> N-Succinyl-2-L-amino-6-oxoheptanedioate + L-Glutamate (R04475, EC 2.6.1.17). Catalysed by acetylornithine/N-succinyldiaminopimelate aminotransferase: CUC49_17405.
(7) N-Succinyl-LL-2,6-diaminoheptanedioate => LL-2,6-Diaminoheptanedioate. N-Succinyl-LL-2,6-diaminoheptanedioate + H2O <=> Succinate + LL-2,6-Diaminoheptanedioate (R02734, EC 3.5.1.18). Catalysed by succinyl-diaminopimelate desuccinylase: CUC49_12680.
(8) LL-2,6-Diaminoheptanedioate <=> meso-2,6-Diaminoheptanedioate (R02735, EC 5.1.1.7). Catalysed by diaminopimelate epimerase: CUC49_19645.
(9) meso-2,6-Diaminoheptanedioate => L-Lysine. meso-2,6-Diaminoheptanedioate <=> L-Lysine + CO2 (R00451, EC 4.1.1.20). Catalysed by diaminopimelate decarboxylase: CUC49_14655.

Methionine biosynthesis, aspartate => homoserine => methionine (module M00017, complete in this genome):
(1) L-Aspartate => 4-Phospho-L-aspartate. Reaction R00480 (CUC49_20850, CUC49_00010, metL), as in step 1 of module M00016.
(2) 4-Phospho-L-aspartate => L-Aspartate 4-semialdehyde. Reaction R02291 (asd), as in step 2 of module M00016.
(3) L-Aspartate 4-semialdehyde => L-Homoserine. L-Homoserine + NAD+ <=> L-Aspartate 4-semialdehyde + NADH + H+ (R01773, EC 1.1.1.3). Catalysed by bifunctional aspartokinase / homoserine dehydrogenase 1: CUC49_00010; bifunctional aspartokinase / homoserine dehydrogenase 2: metL. Alternatively: L-Homoserine + NADP+ <=> L-Aspartate 4-semialdehyde + NADPH + H+ (R01775, EC 1.1.1.3). Catalysed by bifunctional aspartokinase / homoserine dehydrogenase 1: CUC49_00010; bifunctional aspartokinase / homoserine dehydrogenase 2: metL.
(4) L-Homoserine => O-Succinyl-L-homoserine. Succinyl-CoA + L-Homoserine <=> CoA + O-Succinyl-L-homoserine (R01777, EC 2.3.1.46). Catalysed by homoserine O-succinyltransferase/O-acetyltransferase: CUC49_20715.
(5) O-Succinyl-L-homoserine => L-Cystathionine. O-Succinyl-L-homoserine + L-Cysteine <=> L-Cystathionine + Succinate (R03260, EC 2.5.1.48). Catalysed by cystathionine gamma-synthase: CUC49_20335.
(6) From the product of step 3: L-Homoserine => O-Phospho-L-homoserine. ATP + L-Homoserine <=> ADP + O-Phospho-L-homoserine (R01771, EC 2.7.1.39). Catalysed by homoserine kinase: CUC49_00015.
(7) O-Phospho-L-homoserine => L-Cystathionine. Reaction R13363. No gene is listed for this step.
(8) L-Cystathionine => L-Homocysteine. L-Cystathionine + H2O <=> L-Homocysteine + Ammonia + Pyruvate (R01286, EC 4.4.1.13). Catalysed by cysteine-S-conjugate beta-lyase: CUC49_15590, CUC49_22550; cysteine-S-conjugate beta-lyase: CUC49_07365, CUC49_13610.
(9) L-Homocysteine => L-Methionine. 5-Methyltetrahydrofolate + L-Homocysteine <=> Tetrahydrofolate + L-Methionine (R00946, EC 2.1.1.13). Catalysed by 5-methyltetrahydrofolate--homocysteine methyltransferase: CUC49_20740. Alternatively: 5-Methyltetrahydropteroyltri-L-glutamate + L-Homocysteine <=> Tetrahydropteroyltri-L-glutamate + L-Methionine (R04405, EC 2.1.1.14). Catalysed by 5-methyltetrahydropteroyltriglutamate--homocysteine methyltransferase: CUC49_19725.

Histidine biosynthesis, PRPP => histidine (module M00026, complete in this genome):
(1) 5-Phospho-alpha-D-ribose 1-diphosphate => 1-(5-Phospho-D-ribosyl)-ATP. 1-(5-Phospho-D-ribosyl)-ATP + Diphosphate <=> ATP + 5-Phospho-alpha-D-ribose 1-diphosphate (R01071, EC 2.4.2.17). Catalysed by ATP phosphoribosyltransferase: CUC49_05260.
(2) 1-(5-Phospho-D-ribosyl)-ATP => Phosphoribosyl-AMP. 1-(5-Phospho-D-ribosyl)-ATP + H2O <=> Phosphoribosyl-AMP + Diphosphate (R04035, EC 3.6.1.31). Catalysed by phosphoribosyl-AMP cyclohydrolase / phosphoribosyl-ATP pyrophosphohydrolase: CUC49_05225.
(3) Phosphoribosyl-AMP => 5-(5-Phospho-D-ribosylaminoformimino)-1-(5-phosphoribosyl)-imidazole-4-carboxamide. Phosphoribosyl-AMP + H2O <=> 5-(5-Phospho-D-ribosylaminoformimino)-1-(5-phosphoribosyl)-imidazole-4-carboxamide (R04037, EC 3.5.4.19). Catalysed by phosphoribosyl-AMP cyclohydrolase / phosphoribosyl-ATP pyrophosphohydrolase: CUC49_05225.
(4) 5-(5-Phospho-D-ribosylaminoformimino)-1-(5-phosphoribosyl)-imidazole-4-carboxamide <=> N-(5'-Phospho-D-1'-ribulosylformimino)-5-amino-1-(5''-phospho-D-ribosyl)-4-imidazolecarboxamide (R04640, EC 5.3.1.16). Catalysed by phosphoribosylformimino-5-aminoimidazole carboxamide ribotide isomerase: hisA (CUC49_05235).
(5) N-(5'-Phospho-D-1'-ribulosylformimino)-5-amino-1-(5''-phospho-D-ribosyl)-4-imidazolecarboxamide => D-erythro-1-(Imidazol-4-yl)glycerol 3-phosphate. N-(5'-Phospho-D-1'-ribulosylformimino)-5-amino-1-(5''-phospho-D-ribosyl)-4-imidazolecarboxamide + L-Glutamine <=> D-erythro-1-(Imidazol-4-yl)glycerol 3-phosphate + 1-(5'-Phosphoribosyl)-5-amino-4-imidazolecarboxamide + L-Glutamate (R04558, EC 4.3.2.10). Catalysed by imidazole glycerol-phosphate synthase subunit HisF: hisF (CUC49_05230); imidazole glycerol-phosphate synthase subunit HisH: hisH (CUC49_05240).
(6) D-erythro-1-(Imidazol-4-yl)glycerol 3-phosphate => 3-(Imidazol-4-yl)-2-oxopropyl phosphate. D-erythro-1-(Imidazol-4-yl)glycerol 3-phosphate <=> 3-(Imidazol-4-yl)-2-oxopropyl phosphate + H2O (R03457, EC 4.2.1.19). Catalysed by imidazoleglycerol-phosphate dehydratase / histidinol-phosphatase: CUC49_05245.
(7) 3-(Imidazol-4-yl)-2-oxopropyl phosphate => L-Histidinol phosphate. L-Histidinol phosphate + 2-Oxoglutarate <=> 3-(Imidazol-4-yl)-2-oxopropyl phosphate + L-Glutamate (R03243, EC 2.6.1.9). Catalysed by histidinol-phosphate aminotransferase: CUC49_05250.
(8) L-Histidinol phosphate => L-Histidinol. L-Histidinol phosphate + H2O <=> L-Histidinol + Orthophosphate (R03013, EC 3.1.3.15). Catalysed by imidazoleglycerol-phosphate dehydratase / histidinol-phosphatase: CUC49_05245.
(9) L-Histidinol => L-Histidinal. L-Histidinol + NAD+ <=> L-Histidinal + NADH + H+ (R03012, EC 1.1.1.23). Catalysed by histidinol dehydrogenase: hisD (CUC49_05255).
(10) L-Histidinal => L-Histidine. L-Histidinal + H2O + NAD+ <=> L-Histidine + NADH + H+ (R01163, EC 1.1.1.23). Catalysed by histidinol dehydrogenase: hisD.

Shikimate pathway, phosphoenolpyruvate + erythrose-4P => chorismate (module M00022, complete in this genome):
(1) Phosphoenolpyruvate + D-Erythrose 4-phosphate => 2-Dehydro-3-deoxy-D-arabino-heptonate 7-phosphate. Phosphoenolpyruvate + D-Erythrose 4-phosphate + H2O <=> 2-Dehydro-3-deoxy-D-arabino-heptonate 7-phosphate + Orthophosphate (R01826, EC 2.5.1.54). Catalysed by 3-deoxy-7-phosphoheptulonate synthase: CUC49_03530, CUC49_06545, CUC49_13430.
(2) 2-Dehydro-3-deoxy-D-arabino-heptonate 7-phosphate => 3-Dehydroquinate. 2-Dehydro-3-deoxy-D-arabino-heptonate 7-phosphate <=> 3-Dehydroquinate + Orthophosphate (R03083, EC 4.2.3.4). Catalysed by 3-dehydroquinate synthase: CUC49_17485.
(3) 3-Dehydroquinate => 3-Dehydroshikimate. 3-Dehydroquinate <=> 3-Dehydroshikimate + H2O (R03084, EC 4.2.1.10). Catalysed by 3-dehydroquinate dehydratase I: CUC49_06600.
(4) 3-Dehydroshikimate => Shikimate. Shikimate + NADP+ <=> 3-Dehydroshikimate + NADPH + H+ (R02413, EC 1.1.1.25). Catalysed by shikimate dehydrogenase: CUC49_17070, CUC49_20775.
(5) Shikimate => Shikimate 3-phosphate. ATP + Shikimate <=> ADP + Shikimate 3-phosphate (R02412, EC 2.7.1.71). Catalysed by shikimate kinase: CUC49_01650, CUC49_17490.
(6) Shikimate 3-phosphate => 5-O-(1-Carboxyvinyl)-3-phosphoshikimate. Phosphoenolpyruvate + Shikimate 3-phosphate <=> Orthophosphate + 5-O-(1-Carboxyvinyl)-3-phosphoshikimate (R03460, EC 2.5.1.19). Catalysed by 3-phosphoshikimate 1-carboxyvinyltransferase: aroA (CUC49_04260).
(7) 5-O-(1-Carboxyvinyl)-3-phosphoshikimate => Chorismate. 5-O-(1-Carboxyvinyl)-3-phosphoshikimate <=> Chorismate + Orthophosphate (R01714, EC 4.2.3.5). Catalysed by chorismate synthase: CUC49_12165.

Tryptophan biosynthesis, chorismate => tryptophan (module M00023, complete in this genome):
(1) Chorismate => Anthranilate. Chorismate + Ammonia <=> Anthranilate + Pyruvate + H2O (R00985, EC 4.1.3.27). Catalysed by anthranilate synthase component I: CUC49_08900; anthranilate synthase/phosphoribosyltransferase: CUC49_08905. Alternatively: Chorismate + L-Glutamine <=> Anthranilate + Pyruvate + L-Glutamate (R00986, EC 4.1.3.27). Catalysed by anthranilate synthase component I: CUC49_08900; anthranilate synthase/phosphoribosyltransferase: CUC49_08905.
(2) Anthranilate => N-(5-Phospho-D-ribosyl)anthranilate. N-(5-Phospho-D-ribosyl)anthranilate + Diphosphate <=> Anthranilate + 5-Phospho-alpha-D-ribose 1-diphosphate (R01073, EC 2.4.2.18). Catalysed by anthranilate synthase/phosphoribosyltransferase: CUC49_08905.
(3) N-(5-Phospho-D-ribosyl)anthranilate <=> 1-(2-Carboxyphenylamino)-1-deoxy-D-ribulose 5-phosphate (R03509, EC 5.3.1.24). Catalysed by indole-3-glycerol phosphate synthase / phosphoribosylanthranilate isomerase: CUC49_08910.
(4) 1-(2-Carboxyphenylamino)-1-deoxy-D-ribulose 5-phosphate => Indoleglycerol phosphate. 1-(2-Carboxyphenylamino)-1-deoxy-D-ribulose 5-phosphate <=> Indoleglycerol phosphate + CO2 + H2O (R03508, EC 4.1.1.48). Catalysed by indole-3-glycerol phosphate synthase / phosphoribosylanthranilate isomerase: CUC49_08910.
(5) Indoleglycerol phosphate => L-Tryptophan. L-Serine + Indoleglycerol phosphate <=> L-Tryptophan + D-Glyceraldehyde 3-phosphate + H2O (R02722, EC 4.2.1.20). Catalysed by tryptophan synthase alpha chain: CUC49_08920; tryptophan synthase beta chain: trpB (CUC49_08915).

Glycolysis, core module involving three-carbon compounds (module M00002, complete in this genome):
(1) Glycerone phosphate <=> D-Glyceraldehyde 3-phosphate. D-Glyceraldehyde 3-phosphate <=> Glycerone phosphate (R01015, EC 5.3.1.1). Catalysed by triosephosphate isomerase (TIM): CUC49_20210.
(2) D-Glyceraldehyde 3-phosphate <=> 3-Phospho-D-glyceroyl phosphate. D-Glyceraldehyde 3-phosphate + Orthophosphate + NAD+ <=> 3-Phospho-D-glyceroyl phosphate + NADH + H+ (R01061, EC 1.2.1.12). Catalysed by glyceraldehyde 3-phosphate dehydrogenase (phosphorylating): CUC49_06145, gap (CUC49_08410).
(3) 3-Phospho-D-glyceroyl phosphate <=> 3-Phospho-D-glycerate. ATP + 3-Phospho-D-glycerate <=> ADP + 3-Phospho-D-glyceroyl phosphate (R01512, EC 2.7.2.3). Catalysed by phosphoglycerate kinase: pgk (CUC49_15025).
(4) 3-Phospho-D-glycerate <=> 2-Phospho-D-glycerate. 2-Phospho-D-glycerate <=> 3-Phospho-D-glycerate (R01518, EC 5.4.2.11, 5.4.2.12). Catalysed by 2,3-bisphosphoglycerate-dependent phosphoglycerate mutase: CUC49_03540; 2,3-bisphosphoglycerate-independent phosphoglycerate mutase: CUC49_18625; 2,3-bisphosphoglycerate-dependent phosphoglycerate mutase: CUC49_22895.
(5) 2-Phospho-D-glycerate <=> Phosphoenolpyruvate. 2-Phospho-D-glycerate <=> Phosphoenolpyruvate + H2O (R00658, EC 4.2.1.11). Catalysed by enolase 1/2/3: CUC49_14325.
(6) Phosphoenolpyruvate => Pyruvate. ATP + Pyruvate <=> ADP + Phosphoenolpyruvate (R00200, EC 2.7.1.40). Catalysed by pyruvate kinase: CUC49_06700, pyk (CUC49_09800).

Ornithine biosynthesis, glutamate => ornithine (module M00028, complete in this genome):
(1) L-Glutamate => N-Acetyl-L-glutamate. Acetyl-CoA + L-Glutamate <=> CoA + N-Acetyl-L-glutamate (R00259, EC 2.3.1.1). Catalysed by amino-acid N-acetyltransferase: CUC49_14540.
(2) N-Acetyl-L-glutamate => N-Acetyl-L-glutamate 5-phosphate. ATP + N-Acetyl-L-glutamate <=> ADP + N-Acetyl-L-glutamate 5-phosphate (R02649, EC 2.7.2.8). Catalysed by acetylglutamate kinase: argB (CUC49_20415).
(3) N-Acetyl-L-glutamate 5-phosphate => N-Acetyl-L-glutamate 5-semialdehyde. N-Acetyl-L-glutamate 5-semialdehyde + Orthophosphate + NADP+ <=> N-Acetyl-L-glutamate 5-phosphate + NADPH + H+ (R03443, EC 1.2.1.38). Catalysed by N-acetyl-gamma-glutamyl-phosphate reductase: CUC49_20410.
(4) N-Acetyl-L-glutamate 5-semialdehyde => N-Acetylornithine. N-Acetylornithine + 2-Oxoglutarate <=> N-Acetyl-L-glutamate 5-semialdehyde + L-Glutamate (R02283, EC 2.6.1.11). Catalysed by acetylornithine/N-succinyldiaminopimelate aminotransferase: CUC49_17405.
(5) N-Acetylornithine => L-Ornithine. N-Acetylornithine + H2O <=> Acetate + L-Ornithine (R00669, EC 3.5.1.16). Catalysed by acetylornithine deacetylase: CUC49_20405.

Pentose phosphate pathway, non-oxidative phase, fructose-6P => ribose-5P (module M00007, complete in this genome):
(1) D-Fructose 6-phosphate + D-Glyceraldehyde 3-phosphate <=> D-Erythrose 4-phosphate + D-Xylulose 5-phosphate (R01067, EC 2.2.1.1). Catalysed by transketolase: CUC49_02665, CUC49_02670, tkt (CUC49_12640), tkt (CUC49_15065).
(2) D-Erythrose 4-phosphate + D-Fructose 6-phosphate <=> Sedoheptulose 7-phosphate + D-Glyceraldehyde 3-phosphate. Sedoheptulose 7-phosphate + D-Glyceraldehyde 3-phosphate <=> D-Erythrose 4-phosphate + D-Fructose 6-phosphate (R08575, EC 2.2.1.2). Catalysed by transaldolase: tal (CUC49_00035).
(3) Sedoheptulose 7-phosphate + D-Glyceraldehyde 3-phosphate <=> D-Ribose 5-phosphate + D-Xylulose 5-phosphate (R01641, EC 2.2.1.1). Catalysed by transketolase: CUC49_02665, CUC49_02670, tkt.
(4) D-Xylulose 5-phosphate <=> D-Ribulose 5-phosphate. D-Ribulose 5-phosphate <=> D-Xylulose 5-phosphate (R01529, EC 5.1.3.1). Catalysed by ribulose-phosphate 3-epimerase: CUC49_17470.
(5) D-Ribulose 5-phosphate <=> D-Ribose 5-phosphate. D-Ribose 5-phosphate <=> D-Ribulose 5-phosphate (R01056, EC 5.3.1.6). Catalysed by ribose 5-phosphate isomerase A: CUC49_14965.

Serine biosynthesis, glycerate-3P => serine (module M00020, complete in this genome):
(1) 3-Phospho-D-glycerate <=> 3-Phosphonooxypyruvate. 3-Phospho-D-glycerate + NAD+ <=> 3-Phosphonooxypyruvate + NADH + H+ (R01513, EC 1.1.1.95). Catalysed by D-3-phosphoglycerate dehydrogenase / 2-oxoglutarate reductase: CUC49_07745, CUC49_14960.
(2) 3-Phosphonooxypyruvate <=> O-Phospho-L-serine. O-Phospho-L-serine + 2-Oxoglutarate <=> 3-Phosphonooxypyruvate + L-Glutamate (R04173, EC 2.6.1.52). Catalysed by phosphoserine aminotransferase: CUC49_04255.
(3) O-Phospho-L-serine => L-Serine. O-Phospho-L-serine + H2O <=> L-Serine + Orthophosphate (R00582, EC 3.1.3.3). Catalysed by phosphoserine phosphatase: serB (CUC49_22855).

Phenylalanine biosynthesis, chorismate => phenylpyruvate => phenylalanine (module M00024, complete in this genome):
(1) Chorismate <=> Prephenate (R01715, EC 5.4.99.5). Catalysed by chorismate mutase / prephenate dehydratase: CUC49_13420; chorismate mutase / prephenate dehydrogenase: tyrA (CUC49_13425).
(2) Prephenate => Phenylpyruvate. Prephenate <=> Phenylpyruvate + H2O + CO2 (R01373, EC 4.2.1.51). Catalysed by chorismate mutase / prephenate dehydratase: CUC49_13420.
(3) Phenylpyruvate => L-Phenylalanine. L-Phenylalanine + 2-Oxoglutarate <=> Phenylpyruvate + L-Glutamate (R00694, EC 2.6.1.1, 2.6.1.57, 2.6.1.9). Catalysed by aspartate aminotransferase: CUC49_04375; histidinol-phosphate aminotransferase: CUC49_05250; aromatic-amino-acid transaminase: CUC49_20990.

Tyrosine biosynthesis, chorismate => HPP => tyrosine (module M00025, complete in this genome):
(1) Chorismate => Prephenate. Reaction R01715 (CUC49_13420, tyrA), as in step 1 of module M00024.
(2) Prephenate => 3-(4-Hydroxyphenyl)pyruvate. Prephenate + NAD+ <=> 3-(4-Hydroxyphenyl)pyruvate + CO2 + NADH + H+ (R01728, EC 1.3.1.12). Catalysed by chorismate mutase / prephenate dehydrogenase: tyrA.
(3) 3-(4-Hydroxyphenyl)pyruvate => L-Tyrosine. L-Tyrosine + 2-Oxoglutarate <=> 3-(4-Hydroxyphenyl)pyruvate + L-Glutamate (R00734, EC 2.6.1.1, 2.6.1.57, 2.6.1.9). Catalysed by aspartate aminotransferase: CUC49_04375; histidinol-phosphate aminotransferase: CUC49_05250; aromatic-amino-acid transaminase: CUC49_20990.

Citrate cycle, first carbon oxidation, oxaloacetate => 2-oxoglutarate (module M00010, complete in this genome):
(1) Oxaloacetate + Acetyl-CoA => Citrate. Citrate + CoA <=> Acetyl-CoA + H2O + Oxaloacetate (R00351, EC 2.3.3.1, 2.3.3.5). Catalysed by citrate synthase: gltA (CUC49_03305); 2-methylcitrate synthase: CUC49_01390.
(2) Citrate => Isocitrate. Citrate <=> cis-Aconitate + H2O (R01325, EC 4.2.1.3). Catalysed by aconitate hydratase 2 / 2-methylisocitrate dehydratase: acnB (CUC49_00605); aconitate hydratase A / 2-methylisocitrate dehydratase: acnA (CUC49_08845). Then: Isocitrate <=> cis-Aconitate + H2O (R01900, EC 4.2.1.3). Catalysed by aconitate hydratase 2 / 2-methylisocitrate dehydratase: acnB; aconitate hydratase A / 2-methylisocitrate dehydratase: acnA. Alternatively: Citrate <=> Isocitrate (R01324, EC 4.2.1.3). Catalysed by aconitate hydratase 2 / 2-methylisocitrate dehydratase: acnB; aconitate hydratase A / 2-methylisocitrate dehydratase: acnA.
(3) Isocitrate => 2-Oxoglutarate. Isocitrate + NADP+ <=> Oxalosuccinate + NADPH + H+ (R01899, EC 1.1.1.42). Catalysed by isocitrate dehydrogenase: CUC49_05950. Then: Oxalosuccinate <=> 2-Oxoglutarate + CO2 (R00268, EC 1.1.1.42). Catalysed by isocitrate dehydrogenase: CUC49_05950. Alternatively: Isocitrate + NADP+ <=> 2-Oxoglutarate + CO2 + NADPH + H+ (R00267, EC 1.1.1.42). Catalysed by isocitrate dehydrogenase: CUC49_05950.

Proline biosynthesis, glutamate => proline (module M00015, complete in this genome):
(1) L-Glutamate => L-Glutamyl 5-phosphate. ATP + L-Glutamate <=> ADP + L-Glutamyl 5-phosphate (R00239, EC 2.7.2.11). Catalysed by glutamate 5-kinase: CUC49_01165.
(2) L-Glutamyl 5-phosphate => L-Glutamate 5-semialdehyde. L-Glutamate 5-semialdehyde + Orthophosphate + NADP+ <=> L-Glutamyl 5-phosphate + NADPH + H+ (R03313, EC 1.2.1.41). Catalysed by glutamate-5-semialdehyde dehydrogenase: proA (CUC49_01170).
(3) L-Glutamate 5-semialdehyde => (S)-1-Pyrroline-5-carboxylate. L-Glutamate 5-semialdehyde <=> (S)-1-Pyrroline-5-carboxylate + H2O (R03314). Non-enzymatic.
(4) (S)-1-Pyrroline-5-carboxylate => L-Proline. L-Proline + NADP+ <=> (S)-1-Pyrroline-5-carboxylate + NADPH + H+ (R01251, EC 1.5.1.2). Catalysed by pyrroline-5-carboxylate reductase: CUC49_01640.

Arginine biosynthesis, ornithine => arginine (module M00844, complete in this genome):
(1) Carbamoyl phosphate + L-Ornithine => L-Citrulline. Carbamoyl phosphate + L-Ornithine <=> Orthophosphate + L-Citrulline (R01398, EC 2.1.3.3). Catalysed by ornithine carbamoyltransferase: argF (CUC49_22165), argF (CUC49_22190).
(2) L-Citrulline + L-Aspartate => N-(L-Arginino)succinate. ATP + L-Citrulline + L-Aspartate <=> AMP + Diphosphate + N-(L-Arginino)succinate (R01954, EC 6.3.4.5). Catalysed by argininosuccinate synthase: CUC49_16430.
(3) N-(L-Arginino)succinate => L-Arginine + Fumarate. N-(L-Arginino)succinate <=> Fumarate + L-Arginine (R01086, EC 4.3.2.1). Catalysed by argininosuccinate lyase: CUC49_20420.

Cysteine biosynthesis, serine => cysteine (module M00021, complete in this genome):
(1) L-Serine => O-Acetyl-L-serine. L-Serine + Acetyl-CoA <=> O-Acetyl-L-serine + CoA (R00586, EC 2.3.1.30). Catalysed by serine O-acetyltransferase: CUC49_18600.
(2) O-Acetyl-L-serine + Hydrogen sulfide => L-Cysteine. O-Acetyl-L-serine + Hydrogen sulfide <=> L-Cysteine + Acetate (R00897, EC 2.5.1.47). Catalysed by cysteine synthase: cysK (CUC49_12445).

Isoleucine biosynthesis, pyruvate => 2-oxobutanoate (module M00535, partly present):
(1) Pyruvate => (R)-2-Methylmalate. Reaction R07399. No gene is listed for this step.
(2) (R)-2-Methylmalate => 2-Methylmaleate. (R)-2-Methylmalate <=> 2-Methylmaleate + H2O (R03896, EC 4.2.1.35). Catalysed by 3-isopropylmalate/(R)-2-methylmalate dehydratase large subunit: leuC (CUC49_00365); 3-isopropylmalate/(R)-2-methylmalate dehydratase small subunit: leuD (CUC49_00360).
(3) 2-Methylmaleate => D-erythro-3-Methylmalate. 2-Methylmaleate + H2O <=> D-erythro-3-Methylmalate (R03898, EC 4.2.1.35). Catalysed by 3-isopropylmalate/(R)-2-methylmalate dehydratase large subunit: leuC; 3-isopropylmalate/(R)-2-methylmalate dehydratase small subunit: leuD.
(4) D-erythro-3-Methylmalate => 2-Oxobutanoate. 2-Oxobutanoate + CO2 + NADH + H+ <=> D-erythro-3-Methylmalate + NAD+ (R00994, EC 1.1.1.85). Catalysed by 3-isopropylmalate dehydrogenase: leuB (CUC49_00370).

Cysteine biosynthesis, methionine => cysteine (module M00609, partly present):
(1) L-Methionine => S-Adenosyl-L-methionine. Orthophosphate + Diphosphate + S-Adenosyl-L-methionine <=> ATP + L-Methionine + H2O (R00177, EC 2.5.1.6). Catalysed by S-adenosylmethionine synthetase: metK (CUC49_15105).
(2) S-Adenosyl-L-methionine => S-Adenosyl-L-homocysteine. Reaction R10404. No gene is listed for this step.
(3) S-Adenosyl-L-homocysteine => S-Ribosyl-L-homocysteine. S-Adenosyl-L-homocysteine + H2O <=> S-Ribosyl-L-homocysteine + Adenine (R00194, EC 3.2.2.9). Catalysed by adenosylhomocysteine nucleosidase: CUC49_00780.
(4) S-Ribosyl-L-homocysteine => L-Homocysteine. S-Ribosyl-L-homocysteine <=> (S)-4,5-Dihydroxypentane-2,3-dione + L-Homocysteine (R01291, EC 4.4.1.21). Catalysed by S-ribosylhomocysteine lyase: CUC49_13875.
(5) L-Homocysteine => L-Cystathionine. Reaction R10305. No gene is listed for this step.
(6) L-Cystathionine => L-Cysteine. Reaction R01001. No gene is listed for this step.

Formaldehyde assimilation, ribulose monophosphate pathway (module M00345, partly present):
(1) D-Ribulose 5-phosphate + Formaldehyde <=> D-arabino-Hex-3-ulose 6-phosphate. Reaction R05338. No gene is listed for this step.
(2) D-arabino-Hex-3-ulose 6-phosphate <=> D-Fructose 6-phosphate. Reaction R05339. No gene is listed for this step.
(3) D-Fructose 6-phosphate <=> D-Fructose 1,6-bisphosphate. ATP + D-Fructose 6-phosphate <=> ADP + D-Fructose 1,6-bisphosphate (R00756, EC 2.7.1.11). Catalysed by 6-phosphofructokinase 1: pfkA (CUC49_20185); 6-phosphofructokinase 2: CUC49_06430.
(4) D-Fructose 1,6-bisphosphate <=> D-Glyceraldehyde 3-phosphate. D-Fructose 1,6-bisphosphate <=> Glycerone phosphate + D-Glyceraldehyde 3-phosphate (R01068, EC 4.1.2.13). Catalysed by fructose-bisphosphate aldolase, class II: CUC49_15020, CUC49_18835, CUC49_18840, CUC49_21170; fructose-bisphosphate aldolase, class I: CUC49_11035.

Further reactions:
  N-Acetyl-L-citrulline => L-Citrulline. N-Acetyl-L-citrulline + H2O <=> Acetate + L-Citrulline (R09107, EC 3.5.1.16). Catalysed by acetylornithine deacetylase: CUC49_20405.
  L-Threonine => 2-Oxobutanoate. L-Threonine <=> 2-Oxobutanoate + Ammonia (R00996, EC 4.3.1.19). Catalysed by threonine dehydratase: CUC49_16195, ilvA (CUC49_19475).
  L-Arginine => L-Ornithine + Urea. L-Arginine + H2O <=> L-Ornithine + Urea (R00551, EC 3.5.3.1). Catalysed by arginase: CUC49_08710.
  O-Phospho-L-homoserine => L-Threonine. O-Phospho-L-homoserine + H2O <=> L-Threonine + Orthophosphate (R01466, EC 4.2.3.1). Catalysed by threonine synthase: CUC49_00020.
  Prephenate => L-Arogenate. Oxaloacetate + L-Arogenate <=> L-Aspartate + Prephenate (R01731, EC 2.6.1.57). Catalysed by aromatic-amino-acid transaminase: CUC49_20990.
  L-Arogenate => L-Phenylalanine. L-Arogenate <=> L-Phenylalanine + H2O + CO2 (R00691, EC 4.2.1.51). Catalysed by chorismate mutase / prephenate dehydratase: CUC49_13420.
  D-Ribose 5-phosphate => 5-Phospho-alpha-D-ribose 1-diphosphate. ATP + D-Ribose 5-phosphate <=> AMP + 5-Phospho-alpha-D-ribose 1-diphosphate (R01049, EC 2.7.6.1). Catalysed by ribose-phosphate pyrophosphokinase: CUC49_09200.
  3-Methyl-2-oxobutanoic acid => alpha-Isopropylmalate. alpha-Isopropylmalate + CoA <=> Acetyl-CoA + 3-Methyl-2-oxobutanoic acid + H2O (R01213, EC 2.3.3.13). Catalysed by 2-isopropylmalate synthase: CUC49_00375.
  alpha-Isopropylmalate => (2R,3S)-3-Isopropylmalate. (2R,3S)-3-Isopropylmalate <=> alpha-Isopropylmalate (R10170, EC 4.2.1.33). Catalysed by 3-isopropylmalate/(R)-2-methylmalate dehydratase large subunit: leuC; 3-isopropylmalate/(R)-2-methylmalate dehydratase small subunit: leuD.
  (2R,3S)-3-Isopropylmalate => 4-Methyl-2-oxopentanoate. (2R,3S)-3-Isopropylmalate + NAD+ <=> 4-Methyl-2-oxopentanoate + CO2 + NADH + H+ (R10052, EC 1.1.1.85). Catalysed by 3-isopropylmalate dehydrogenase: leuB.
  L-Aspartate <=> Oxaloacetate. L-Aspartate + 2-Oxoglutarate <=> Oxaloacetate + L-Glutamate (R00355, EC 2.6.1.1). Catalysed by aspartate aminotransferase: CUC49_04375.
  L-Aspartate => L-Asparagine. ATP + L-Aspartate + Ammonia <=> AMP + Diphosphate + L-Asparagine (R00483, EC 6.3.1.1). Catalysed by aspartate--ammonia ligase: CUC49_19345.
  L-Aspartate => L-Asparagine. ATP + L-Aspartate + L-Glutamine + H2O <=> AMP + Diphosphate + L-Asparagine + L-Glutamate (R00578, EC 6.3.5.4). Catalysed by asparagine synthase (glutamine-hydrolysing): asnB (CUC49_03105).
  L-Glutamate => L-Glutamine. ATP + L-Glutamate + Ammonia <=> ADP + Orthophosphate + L-Glutamine (R00253, EC 6.3.1.2). Catalysed by glutamine synthetase: glnA (CUC49_19930).
  L-Glutamine => L-Glutamate. 2 L-Glutamate + NADP+ <=> L-Glutamine + 2-Oxoglutarate + NADPH + H+ (R00114, EC 1.4.1.13). Catalysed by glutamate synthase (NADPH) large chain: CUC49_16715; glutamate synthase (NADPH) small chain: CUC49_16720.
  L-Threonine <=> Glycine. L-Threonine <=> Glycine + Acetaldehyde (R00751, EC 4.1.2.48). Catalysed by threonine aldolase: CUC49_04955.
  Glycine <=> L-Serine. 5,10-Methylenetetrahydrofolate + Glycine + H2O <=> Tetrahydrofolate + L-Serine (R00945, EC 2.1.2.1). Catalysed by glycine hydroxymethyltransferase: CUC49_13160.
  L-Serine => Pyruvate. L-Serine <=> Pyruvate + Ammonia (R00220, EC 4.3.1.17, 4.3.1.19). Catalysed by L-serine dehydratase: CUC49_09525, CUC49_14410, CUC49_16170; threonine dehydratase: CUC49_16195, ilvA.
  2-Oxoglutarate <=> L-Glutamate. L-Alanine + 2-Oxoglutarate <=> Pyruvate + L-Glutamate (R00258, EC 2.6.1.2). Catalysed by alanine-synthesizing transaminase: CUC49_11945.
  (S)-1-Pyrroline-5-carboxylate => L-Proline. L-Proline + NAD+ <=> (S)-1-Pyrroline-5-carboxylate + NADH + H+ (R01248, EC 1.5.1.2). Catalysed by pyrroline-5-carboxylate reductase: CUC49_01640.
  O-Phospho-L-serine => L-Cysteine. O-Phospho-L-serine + Hydrogen sulfide <=> L-Cysteine + Orthophosphate (R07274, EC 2.5.1.47). Catalysed by cysteine synthase: cysK.
  O-Acetyl-L-serine => S-Sulfo-L-cysteine. O-Acetyl-L-serine + Thiosulfate <=> S-Sulfo-L-cysteine + Acetate (R03132, EC 2.5.1.144). Catalysed by S-sulfo-L-cysteine synthase (O-acetyl-L-serine-dependent): cysM (CUC49_12485).
  L-Histidinol => L-Histidine. L-Histidinol + 2 NAD+ + H2O <=> L-Histidine + 2 NADH + 2 H+ (R01158, EC 1.1.1.23). Catalysed by histidinol dehydrogenase: hisD.
  L-Leucine <=> 4-Methyl-2-oxopentanoate. L-Leucine + 2-Oxoglutarate <=> 4-Methyl-2-oxopentanoate + L-Glutamate (R01090, EC 2.6.1.42). Catalysed by branched-chain amino acid aminotransferase: CUC49_19465.

Modules complete in this genome:
  Valine/isoleucine biosynthesis, pyruvate => valine / 2-oxobutanoate => isoleucine (M00019)
  Serine biosynthesis, glycerate-3P => serine (M00020)
  Cysteine biosynthesis, serine => cysteine (M00021)
  Shikimate pathway, phosphoenolpyruvate + erythrose-4P => chorismate (M00022)
  Tryptophan biosynthesis, chorismate => tryptophan (M00023)
  Phenylalanine biosynthesis, chorismate => phenylpyruvate => phenylalanine (M00024)
  Tyrosine biosynthesis, chorismate => HPP => tyrosine (M00025)
  Histidine biosynthesis, PRPP => histidine (M00026)
  Ornithine biosynthesis, glutamate => ornithine (M00028)
  Citrate cycle, first carbon oxidation, oxaloacetate => 2-oxoglutarate (M00010)
  Glycolysis, core module involving three-carbon compounds (M00002)
  PRPP biosynthesis, ribose-5P => PRPP (M00005)
  Pentose phosphate pathway, non-oxidative phase, fructose-6P => ribose-5P (M00007)
  Proline biosynthesis, glutamate => proline (M00015)
  Lysine biosynthesis, succinyl-DAP pathway, aspartate => lysine (M00016)
  Methionine biosynthesis, aspartate => homoserine => methionine (M00017)
  Threonine biosynthesis, aspartate => homoserine => threonine (M00018)
  Isoleucine biosynthesis, threonine => 2-oxobutanoate => isoleucine (M00570)
  Leucine biosynthesis, 2-oxoisovalerate => 2-oxoisocaproate (M00432)
  Arginine biosynthesis, ornithine => arginine (M00844)
